Cardiolipin Biosynthesis CL(14:0/14:1(9Z)/16:0/20:0) (PW008542)

Organism: Saccharomyces cerevisiae S288C
Source: YMDB

Proteins:
Probable 1-acyl-sn-glycerol-3-phosphate acyltransferase (SLC1, YDL052C, P33333); Glycerol-3-phosphate O-acyltransferase 1 (GPT1, YBL011W, P32784); Glycerol-3-phosphate O-acyltransferase 2 (GPT2, YKR067W, P36148); Lysophospholipid acyltransferase (ALE1, YOR175C, Q08548); CDP-diacylglycerol--glycerol-3-phosphate 3-phosphatidyltransferase (PGS1, YCL004W, P25578); Phosphatidate cytidylyltransferase (CDS1, YBR029C, P38221); Cardiolipin synthase (CRD1, YDL142C, Q07560); Lipase 5 (TGL5, YOR081C, Q12043); Lipase 4 (TGL4, YKR089C, P36165); Phosphatidylglycerophosphatase GEP4, mitochondrial (GEP4, YHR100C, P38812); Taz1p (N1NWI7); Cld1p (N1P9W4); Mitochondrial distribution and morphology protein 35 (MDM35, YKL053C-A, O60200); Mitochondrial distribution and morphology protein 10 (MDM10, YAL010C, P18409); Maintenance of mitochondrial morphology protein 1 (MMM1, YLL006W, P41800); Mitochondrial distribution and morphology protein 34 (MDM34, YGL219C, P53083); Phosphatidate cytidylyltransferase, mitochondrial (TAM41, YGR046W, P53230); Protein UPS1, mitochondrial (UPS1, YLR193C, Q05776); Lysophosphatidic acid:oleoyl-CoA acyltransferase 1 (LOA1, YPR139C, Q06508); Mitochondrial distribution and morphology protein 12 (MDM12, YOL009C, Q92328)

Metabolites:
Coenzyme A; Glycerol 3-phosphate; Pyrophosphate; LPA(16:0/0:0); Cytidine triphosphate; Palmityl-CoA; Dihydroxyacetone phosphate; Cytidine monophosphate; NADPH; NADP; hexadec-2-enoyl-CoA; palmitoyl-CoA; hydron; water; phosphate; PA(16:0/16:1(9Z)); CL(14:0/14:1(9Z)/16:0/20:0); 1-MLCL(0:0/14:0/14:1(9Z)/16:0); 2-MLCL(14:0/14:1(9Z)/16:0/0:0); CDP-DG(14:0/14:1(9Z)); CDP-DG(16:0/20:0); PA(14:0/14:1(9Z)); PGP(16:0/16:0); PG(16:0/16:0); Glycerone phosphate

Reactions of these enzymes among the pathway's metabolites:
1. PA(14:0/14:1(9Z)) + Hydrogen Ion + Cytidine triphosphate => Pyrophosphate + CDP-DG(14:0/14:1(9Z)); enzyme: Phosphatidate cytidylyltransferase (CDS1), Phosphatidate cytidylyltransferase, mitochondrial (TAM41)
2. CDP-DG(14:0/14:1(9Z)) + Glycerol 3-phosphate => PGP(16:0/16:0) + Hydrogen Ion + Cytidine monophosphate; enzyme: CDP-diacylglycerol--glycerol-3-phosphate 3-phosphatidyltransferase (PGS1)
3. PGP(16:0/16:0) + water => phosphate + PG(16:0/16:0); enzyme: Phosphatidylglycerophosphatase GEP4, mitochondrial (GEP4)
4. PG(16:0/16:0) + CDP-DG(16:0/20:0) => Cytidine monophosphate + Hydrogen Ion + CL(14:0/14:1(9Z)/16:0/20:0); enzyme: Cardiolipin synthase (CRD1)
5. CL(14:0/14:1(9Z)/16:0/20:0) => 1-MLCL(0:0/14:0/14:1(9Z)/16:0); enzyme: Cld1p (N1P9W4)
6. 2-MLCL(14:0/14:1(9Z)/16:0/0:0) => CL(14:0/14:1(9Z)/16:0/20:0); enzyme: Taz1p (N1NWI7)